AGORA2 Enterococcus durans ATCC 6056: Tryptophan metabolism
Organism: Enterococcus durans ATCC 6056
9 reactions and 13 genes.

- 2 Acetyl-CoA ⇌ Acetoacetyl-CoA + CoA in the cytosol. Acetyl Coenzyme A C-Acetyltransferase (EC 2.3.1.9), encoded by g.29871.CDS.2309 or g.29871.CDS.2309.
- chorismate + L-glutamine → anthranilate + L-glutamate + H+ + Pyruvate in the cytosol. anthranilate synthase (EC 4.1.3.27), encoded by 1140001.4.1000_1.peg or 1140001.4.1001_2.peg.
- anthranilate + 5-Phospho-alpha-D-ribose 1-diphosphate → Diphosphate + N-(5-Phospho-D-ribosyl)anthranilate in the cytosol. anthranilate phosphoribosyltransferase (EC 2.4.2.18), encoded by 1140001.4.1002_5.peg.
- N-(5-Phospho-D-ribosyl)anthranilate ⇌ 1-(2-Carboxyphenylamino)-1-deoxy-D-ribulose 5-phosphate in the cytosol. phosphoribosylanthranilate isomerase (EC 5.3.1.24), encoded by 1140001.4.1004_6.peg or 1140001.4.1005_6.peg.
- 1-(2-Carboxyphenylamino)-1-deoxy-D-ribulose 5-phosphate + H+ → C-(3-Indolyl)-glycerol 3-phosphate + CO2 + H2O in the cytosol. indole-3-glycerol-phosphate synthase (EC 4.1.1.48), encoded by 1140001.4.1003_9.peg.
- C-(3-Indolyl)-glycerol 3-phosphate + L-serine → Glyceraldehyde 3-phosphate + H2O + L-tryptophan in the cytosol. tryptophan synthase (indoleglycerol phosphate) (EC 4.2.1.20), encoded by 1140001.4.1006_11.peg or 1140001.4.1007_10.peg.
- C-(3-Indolyl)-glycerol 3-phosphate → Glyceraldehyde 3-phosphate + Indole in the cytosol. tryptophan synthase (indoleglycerol phosphate) (EC 4.1.2.8, 4.2.1.20), encoded by 1140001.3.peg.2874 or 1140001.3.peg.2875.
- Indole + L-serine → H2O + L-tryptophan in the cytosol. tryptophan synthase (indole) (EC 4.2.1.122, 4.2.1.20), encoded by 1140001.3.peg.2874 or 1140001.3.peg.2875.
- chorismate + Ammonium → anthranilate + H2O + H+ + Pyruvate in the cytosol. anthranilate synthase 2 (EC 4.1.3.27), encoded by 1140001.3.peg.2868 or 1140001.3.peg.2869.